One subsystem of AGORA2 Bacillus atrophaeus BACI051 N, a genome-scale metabolic model of Bacillus atrophaeus BACI051 N, version 2.01: 24 reactions and 47 genes.

1. 2,5-dioxopentanoate:NADP+ 5-oxidoreductase, EC 1.2.1.3, 1.2.1.26
   2,5-Dioxopentanoate + H2O + NADP+ <-> 2-Oxoglutarate + 2 H+ + NADPH  (cytosol)
   Genes: BAC51N_RS04550

2. arabinose-5-phosphate isomerase, EC 5.3.1.13
   D-ribulose 5-phosphate(2-) <-> D-Arabinose 5-phosphate  (cytosol)
   Genes: BAC51N_RS19190

3. L-arabinitol:NADP oxidoreductase, EC 1.1.1.21
   L-arabinitol + NADP+ <-> L-arabinose + H+ + NADPH  (cytosol)
   Genes: BAC51N_RS01025 or BAC51N_RS05070

4. L-arabinose isomerase, EC 5.3.1.4
   L-arabinose <-> L-Ribulose  (cytosol)
   Genes: (WP_003325151.1 or BAC51N_RS00880) or (BAC51N_RS15015 or BAC51N_RS07160 or WP_003326683.1)

5. altronate hydrolase, EC 4.2.1.7
   D-Altronate -> 2-Dehydro-3-deoxy-D-gluconate + H2O  (cytosol)
   Genes: WP_003327480.1 or BAC51N_RS03070

6. 2-dehydro-3-deoxygluconokinase, EC 2.7.1.178, 2.7.1.45
   2-Dehydro-3-deoxy-D-gluconate + ATP -> 2-Dehydro-3-deoxy-D-gluconate 6-phosphate + ADP + H+  (cytosol)
   Genes: BAC51N_RS19200 or BAC51N_RS03390

7. 2-deoxy-D-gluconate 3-dehydrogenase
   2-Dehydro-3-deoxy-D-gluconate + NAD+ <-> 2,5-Diketo-3-deoxy-D-gluconate + H+ + NADH  (cytosol)
   Genes: BAC51N_RS19185 or WP_003325669.1

8. 2-deoxy-D-gluconate 3-dehydrogenase
   2-Deoxy-D-gluconate + NAD+ <-> 3-Dehydro-2-deoxy-D-gluconate + H+ + NADH  (cytosol)
   Genes: WP_003325669.1 or BAC51N_RS19185

9. D ribose aldose ketose isomerase
   D-ribose <-> D-ribulose  (cytosol)
   Genes: BAC51N_RS18930

10. GDP-L-gulose-epimerase
   GDP-L-gulose <-> GDP-L-galactose  (cytosol)
   Genes: BAC51N_RS14180

11. GDP-L-galactose phosphorylase
   phosphate + GDP-L-galactose <-> D-galactopyranose 1-phosphate + GDP + H+  (cytosol)
   Genes: WP_003325631.1

12. L-Galactono-1,4-lactone:oxygen 3-oxidoreductase
   L-Galactono-1,4-lactone + O2 <-> L-ascorbate + Hydrogen peroxide + H+  (cytosol)
   Genes: WP_003327732.1

13. D-Galactono-1,4-lactone hydroxyacylhydrolase
   gamma-D-Galactonolactone + H2O <-> D-Galactonate + H+  (cytosol)
   Genes: pth [WP_003328579.1]

14. ATP:D-galacturonate 1-phosphotransferase
   ATP + D-Galacturonate <-> ADP + D-Galacturonate 1-phosphate  (cytosol)
   Genes: udk [WP_003325330.1]

15. glucuronate isomerase (D-glucuronate), EC 5.3.1.12
   D-glucuronate <-> D-Fructuronate  (cytosol)
   Genes: (BAC51N_RS03090 or WP_003327484.1) or WP_003326781.1

16. glucuronate isomerase (D-galacturonate), EC 5.3.1.12
   D-Galacturonate <-> D-Tagaturonate  (cytosol)
   Genes: (WP_003327484.1 or BAC51N_RS03090) or WP_003326781.1

17. tagaturonate reductase, EC 1.1.1.58
   D-Altronate + NAD+ <-> H+ + NADH + D-Tagaturonate  (cytosol)
   Genes: WP_003327481.1 or BAC51N_RS03075

18. L-ribulose-5-phosphate 3-epimerase, EC 5.1.3.22, 5.-.-.-
   L-Ribulose 5-phosphate <-> L-Xylulose 5-phosphate  (cytosol)
   Genes: 876283.3.1466_38.peg or 876283.3.291_38.peg

19. L-ribulose-phosphate 4-epimerase, EC 5.1.3.4
   L-Ribulose 5-phosphate <-> D-xylulose 5-phosphate(2-)  (cytosol)
   Genes: WP_003325155.1 or BAC51N_RS06025

20. Rhamnulokinase, EC 2.7.1.5
   ATP + L-xylulose <-> ADP + H+ + L-Xylulose 1-phosphate  (cytosol)
   Genes: BAC51N_RS11255 or WP_004429941.1

21. UDP-N-acetyl-D-glucosaminuronate 4-epimerase
   UDP-N-acetyl-D-glucosaminouronate <-> UDP-N-acetyl-D-galactosaminuronic acid  (cytosol)
   Genes: BAC51N_RS14180

22. UDPglucoseNAD+ oxidoreductase, EC 1.1.1.22
   H2O + 2 NAD+ + UDPglucose <-> 3 H+ + 2 NADH + UDP-D-glucuronate  (cytosol)
   Genes: BAC51N_RS09060 or BAC51N_RS10170 or BAC51N_RS06910 or WP_003326627.1 or BAC51N_RS20555 or WP_003326876.1 or BAC51N_RS20550 or WP_013390668.1 or BAC51N_RS20560

23. UDPglucuronate 4-epimerase
   UDP-D-glucuronate <-> UDPgalacturonate  (cytosol)
   Genes: BAC51N_RS10890 or WP_003325516.1 or WP_003326273.1

24. xylose isomerase, EC 5.3.1.5
   aldehydo-D-xylose <-> D-xylulose  (cytosol)
   Genes: WP_003328038.1 or (BAC51N_RS11350 or AAHT65_RS01490 [WP_003327190.1])

Genes: BAC51N_RS04550, BAC51N_RS19190, BAC51N_RS01025, BAC51N_RS05070, WP_003327480.1, BAC51N_RS03070, WP_003325151.1, BAC51N_RS00880, BAC51N_RS15015, BAC51N_RS07160, WP_003326683.1, BAC51N_RS19200, BAC51N_RS03390, BAC51N_RS19185, WP_003325669.1, BAC51N_RS18930, WP_003325631.1, BAC51N_RS14180, WP_003327732.1, pth, udk, BAC51N_RS03090, WP_003327484.1, WP_003326781.1, 876283.3.1466_38.peg, 876283.3.291_38.peg, WP_003325155.1, BAC51N_RS06025, BAC51N_RS11255, WP_004429941.1, WP_003327481.1, BAC51N_RS03075, BAC51N_RS09060, BAC51N_RS10170, BAC51N_RS06910, WP_003326627.1, BAC51N_RS20555, WP_003326876.1, BAC51N_RS20550, WP_013390668.1, BAC51N_RS20560, BAC51N_RS10890, WP_003325516.1, WP_003326273.1, WP_003328038.1, BAC51N_RS11350, AAHT65_RS01490

Subsystem: Pentose and glucuronate interconversions